One subsystem of Streptococcus_criceti_MAG_01_testmultiplegenomes (TheMEMOLab/SalmonMicrobialGenomeAtlas_SMGA), a genome-scale metabolic model of Streptococcus criceti: 18 reactions and 19 genes.
The model file names no subsystems; reactions are grouped by the subsystem or pathway that their identifiers have in BiGG, VMH, KEGG or MetaCyc, so a group may be only a fragment of its pathway.

reaction | equation | compartment | EC | gene rule | PMID
ATP L aspartate 4 phosphotransferase | ATP + L-Aspartate <=> ADP + 4-Phospho-L-aspartate | cytosol | 2.7.2.4 | Streptococcus_criceti_MAG_01__testmultiplegenomes.RAST.CDS.1002 | -
L Aspartate 4 semialdehyde NADP plus oxidoreductase phosphorylating | H+ + NADPH + 4-Phospho-L-aspartate => Phosphate + NADP+ + L-Aspartate 4-semialdehyde | cytosol | 1.2.1.11 | Streptococcus_criceti_MAG_01__testmultiplegenomes.RAST.CDS.1490 | -
L Homoserine NAD plus oxidoreductase | NAD+ + L-Homoserine <=> H+ + NADH + L-Aspartate 4-semialdehyde | cytosol | 1.1.1.3 | Streptococcus_criceti_MAG_01__testmultiplegenomes.RAST.CDS.982 | -
L homoserine NADP plus oxidoreductase | NADP+ + L-Homoserine <=> H+ + NADPH + L-Aspartate 4-semialdehyde | cytosol | 1.1.1.3 | Streptococcus_criceti_MAG_01__testmultiplegenomes.RAST.CDS.982 | -
O phospho L serine phosphohydrolase | H2O + O-Phospho-L-serine => Phosphate + L-Serine | cytosol | 3.1.3.3 | Streptococcus_criceti_MAG_01__testmultiplegenomes.RAST.CDS.52 | -
L serine ammonia lyase | L-Serine => Ammonium + Pyruvate | cytosol | 4.2.1.13, 4.3.1.17, 4.3.1.19 | Streptococcus_criceti_MAG_01__testmultiplegenomes.RAST.CDS.2182 | -
5 10 Methylenetetrahydrofolate glycine hydroxymethyltransferase | H2O + Glycine + 5,10-Methylenetetrahydrofolate <=> L-Serine + 5,6,7,8-Tetrahydrofolate | cytosol | 2.1.2.1 | Streptococcus_criceti_MAG_01__testmultiplegenomes.RAST.CDS.2312 | -
L serine hydro lyase adding 1 C indol 3 ylglycerol 3 phosphate L tryptophan and glyceraldehyde 3 phosphate forming | L-Serine + C'-(3-Indolyl)-glycerol 3-phosphate => H2O + L-Tryptophan + Glyceraldehyde 3-phosphate | cytosol | 4.2.1.20 | Streptococcus_criceti_MAG_01__testmultiplegenomes.RAST.CDS.2153 and Streptococcus_criceti_MAG_01__testmultiplegenomes.RAST.CDS.2152 | -
ATP R glycerate 3 phosphotransferase | ATP + glyc_R => H+ + ADP + 3-Phospho-D-glycerate | cytosol | 2.7.1.31 | Streptococcus_criceti_MAG_01__testmultiplegenomes.RAST.CDS.113 or Streptococcus_criceti_MAG_01__testmultiplegenomes.RAST.CDS.662 | -
3 Phospho D glycerate NAD plus 2 oxidoreductase | NAD+ + 3-Phospho-D-glycerate <=> H+ + NADH + 3-Phosphohydroxypyruvate | cytosol | 1.1.1.95 | Streptococcus_criceti_MAG_01__testmultiplegenomes.RAST.CDS.1426 | -
3 Phosphoserine 2 oxoglutarate aminotransferase | 2-Oxoglutarate + O-Phospho-L-serine <=> L-Glutamate + 3-Phosphohydroxypyruvate | cytosol | 2.6.1.52 | Streptococcus_criceti_MAG_01__testmultiplegenomes.RAST.CDS.1424 | -
ATP L homoserine O phosphotransferase | ATP + L-Homoserine => H+ + ADP + O-Phospho-L-homoserine | cytosol | 2.7.1.39 | Streptococcus_criceti_MAG_01__testmultiplegenomes.RAST.CDS.983 | -
O phospho L homoserine phosphate lyase adding waterL threonine forming | H2O + O-Phospho-L-homoserine => Phosphate + L-Threonine | cytosol | 4.2.3.1, 4.2.99.2 | Streptococcus_criceti_MAG_01__testmultiplegenomes.RAST.CDS.1350 | -
L threonine acetaldehyde lyase glycine forming | L-Threonine <=> Acetaldehyde + Glycine | cytosol | 4.1.2.5 | Streptococcus_criceti_MAG_01__testmultiplegenomes.RAST.CDS.2265 | -
L Allothreonine acetaldehyde lyase | L-Allo-threonine <=> Acetaldehyde + Glycine | cytosol | 4.1.2.48, 4.1.2.49, 4.1.2.5 | Streptococcus_criceti_MAG_01__testmultiplegenomes.RAST.CDS.2265 | -
succinyl CoA glycine C succinyltransferase decarboxylating | H+ + Succinyl-CoA + Glycine => CO2 + 5-Amino-4-oxopentanoate + CoA | cytosol | 2.3.1.37 | unknown gene | -
L threonine ammonia lyase 2 oxobutanoate forming | L-Threonine => Ammonium + 2-Oxobutanoate | cytosol | 4.3.1.19 | Streptococcus_criceti_MAG_01__testmultiplegenomes.RAST.CDS.2182 | -
R08557 | NAD+ + Choline <=> H+ + NADH + Betaine aldehyde | cytosol | 1.1.1.1 | Streptococcus_criceti_MAG_01__testmultiplegenomes.RAST.CDS.1398 or Streptococcus_criceti_MAG_01__testmultiplegenomes.RAST.CDS.1399 or Streptococcus_criceti_MAG_01__testmultiplegenomes.RAST.CDS.638 or Streptococcus_criceti_MAG_01__testmultiplegenomes.RAST.CDS.230 | -

Genes: Streptococcus_criceti_MAG_01__testmultiplegenomes.RAST.CDS.2182, Streptococcus_criceti_MAG_01__testmultiplegenomes.RAST.CDS.1002, Streptococcus_criceti_MAG_01__testmultiplegenomes.RAST.CDS.52, Streptococcus_criceti_MAG_01__testmultiplegenomes.RAST.CDS.2265, Streptococcus_criceti_MAG_01__testmultiplegenomes.RAST.CDS.2312, Streptococcus_criceti_MAG_01__testmultiplegenomes.RAST.CDS.1350, Streptococcus_criceti_MAG_01__testmultiplegenomes.RAST.CDS.1426, Streptococcus_criceti_MAG_01__testmultiplegenomes.RAST.CDS.113, Streptococcus_criceti_MAG_01__testmultiplegenomes.RAST.CDS.662, Streptococcus_criceti_MAG_01__testmultiplegenomes.RAST.CDS.983, Streptococcus_criceti_MAG_01__testmultiplegenomes.RAST.CDS.982, Streptococcus_criceti_MAG_01__testmultiplegenomes.RAST.CDS.1490, Streptococcus_criceti_MAG_01__testmultiplegenomes.RAST.CDS.2153, Streptococcus_criceti_MAG_01__testmultiplegenomes.RAST.CDS.2152, Streptococcus_criceti_MAG_01__testmultiplegenomes.RAST.CDS.1424, Streptococcus_criceti_MAG_01__testmultiplegenomes.RAST.CDS.1398, Streptococcus_criceti_MAG_01__testmultiplegenomes.RAST.CDS.1399, Streptococcus_criceti_MAG_01__testmultiplegenomes.RAST.CDS.638, Streptococcus_criceti_MAG_01__testmultiplegenomes.RAST.CDS.230

Subsystem: Glycine, serine and threonine metabolism